A KEGG organism pathway
Organism: Rhizobium rhizogenes K84 (Prokaryotes > Bacteria > Alphaproteobacteria > Rhizobium)
Projected from a reference pathway through KEGG orthologs, so not all of it need apply to this organism.

Reaction sequence 1
(1) Pyruvate => (S)-2-Acetolactate. (S)-2-Acetolactate + CO2 <=> 2 Pyruvate (R00226, EC 2.2.1.6). Catalysed by acetolactate synthase I/II/III large subunit: ilvB (Arad_2898), ilvG (Arad_3035), ilvG (Arad_7933); acetolactate synthase I/III small subunit: ilvN (Arad_2897).
(2) (S)-2-Acetolactate <=> 3-Hydroxy-3-methyl-2-oxobutanoic acid (R05071, EC 1.1.1.86). Catalysed by ketol-acid reductoisomerase: ilvC (Arad_2866).
(3) 3-Hydroxy-3-methyl-2-oxobutanoic acid => (R)-2,3-Dihydroxy-3-methylbutanoate. (R)-2,3-Dihydroxy-3-methylbutanoate + NADP+ <=> 3-Hydroxy-3-methyl-2-oxobutanoic acid + NADPH + H+ (R04440, EC 1.1.1.86). Catalysed by ketol-acid reductoisomerase: ilvC.
* Alternative to steps 2-3: (S)-2-Acetolactate => (R)-2,3-Dihydroxy-3-methylbutanoate. (R)-2,3-Dihydroxy-3-methylbutanoate + NADP+ <=> (S)-2-Acetolactate + NADPH + H+ (R04439, EC 1.1.1.86). Catalysed by ketol-acid reductoisomerase: ilvC.
(4) (R)-2,3-Dihydroxy-3-methylbutanoate => 3-Methyl-2-oxobutanoic acid. (R)-2,3-Dihydroxy-3-methylbutanoate <=> 3-Methyl-2-oxobutanoic acid + H2O (R04441, EC 4.2.1.9). Catalysed by dihydroxy-acid dehydratase: ilvD (Arad_2022), ilvD (Arad_3351).
(5) 3-Methyl-2-oxobutanoic acid <=> L-Valine. L-Valine + 2-Oxoglutarate <=> 3-Methyl-2-oxobutanoic acid + L-Glutamate (R01214, EC 2.6.1.42). Catalysed by branched-chain amino acid aminotransferase: ilvE1 (Arad_1408), Arad_7347, ilvE (Arad_9740).
(6) New starting compound: 2-Oxobutanoate => (S)-2-Aceto-2-hydroxybutanoate. Pyruvate + 2-Oxobutanoate <=> (S)-2-Aceto-2-hydroxybutanoate + CO2 (R08648, EC 2.2.1.6). Catalysed by acetolactate synthase I/II/III large subunit: ilvB, ilvG; acetolactate synthase I/III small subunit: ilvN.
(7) (S)-2-Aceto-2-hydroxybutanoate <=> (R)-3-Hydroxy-3-methyl-2-oxopentanoate (R05069, EC 1.1.1.86). Catalysed by ketol-acid reductoisomerase: ilvC.
(8) (R)-3-Hydroxy-3-methyl-2-oxopentanoate => (R)-2,3-Dihydroxy-3-methylpentanoate. (R)-2,3-Dihydroxy-3-methylpentanoate + NADP+ <=> (R)-3-Hydroxy-3-methyl-2-oxopentanoate + NADPH + H+ (R05068, EC 1.1.1.86). Catalysed by ketol-acid reductoisomerase: ilvC.
(9) (R)-2,3-Dihydroxy-3-methylpentanoate => (S)-3-Methyl-2-oxopentanoic acid. (R)-2,3-Dihydroxy-3-methylpentanoate <=> (S)-3-Methyl-2-oxopentanoic acid + H2O (R05070, EC 4.2.1.9). Catalysed by dihydroxy-acid dehydratase: ilvD.
(10) (S)-3-Methyl-2-oxopentanoic acid <=> L-Isoleucine. L-Isoleucine + 2-Oxoglutarate <=> (S)-3-Methyl-2-oxopentanoic acid + L-Glutamate (R02199, EC 2.6.1.42). Catalysed by branched-chain amino acid aminotransferase: ilvE1, Arad_7347, ilvE.

Reaction sequence 2
(1) Oxaloacetate + Acetyl-CoA => Citrate. Citrate + CoA <=> Acetyl-CoA + H2O + Oxaloacetate (R00351, EC 2.3.3.1). Catalysed by citrate synthase: gltA (Arad_2236), cisZ (Arad_2445), Arad_2446.
(2) Citrate => Isocitrate. Citrate <=> cis-Aconitate + H2O (R01325, EC 4.2.1.3). Catalysed by aconitate hydratase A / 2-methylisocitrate dehydratase: acnA (Arad_4394). Then: Isocitrate <=> cis-Aconitate + H2O (R01900, EC 4.2.1.3). Catalysed by aconitate hydratase A / 2-methylisocitrate dehydratase: acnA. Alternatively: Citrate <=> Isocitrate (R01324, EC 4.2.1.3). Catalysed by aconitate hydratase A / 2-methylisocitrate dehydratase: acnA.
(3) Isocitrate => 2-Oxoglutarate. Isocitrate + NADP+ <=> Oxalosuccinate + NADPH + H+ (R01899, EC 1.1.1.42). Catalysed by isocitrate dehydrogenase: Arad_2613. Then: Oxalosuccinate <=> 2-Oxoglutarate + CO2 (R00268, EC 1.1.1.42). Catalysed by isocitrate dehydrogenase: Arad_2613. Alternatively: Isocitrate + NADP+ <=> 2-Oxoglutarate + CO2 + NADPH + H+ (R00267, EC 1.1.1.42). Catalysed by isocitrate dehydrogenase: Arad_2613.

Reaction sequence 3
(1) L-Glutamate => N-Acetyl-L-glutamate. Acetyl-CoA + L-Glutamate <=> CoA + N-Acetyl-L-glutamate (R00259, EC 2.3.1.1). Catalysed by glutamate N-acetyltransferase / amino-acid N-acetyltransferase: argJ (Arad_4154).
(2) N-Acetyl-L-glutamate => N-Acetyl-L-glutamate 5-phosphate. ATP + N-Acetyl-L-glutamate <=> ADP + N-Acetyl-L-glutamate 5-phosphate (R02649, EC 2.7.2.8). Catalysed by acetylglutamate kinase: argB (Arad_0695).
(3) N-Acetyl-L-glutamate 5-phosphate => N-Acetyl-L-glutamate 5-semialdehyde. N-Acetyl-L-glutamate 5-semialdehyde + Orthophosphate + NADP+ <=> N-Acetyl-L-glutamate 5-phosphate + NADPH + H+ (R03443, EC 1.2.1.38). Catalysed by N-acetyl-gamma-glutamyl-phosphate reductase: argC (Arad_1804).
(4) N-Acetyl-L-glutamate 5-semialdehyde => N-Acetylornithine. N-Acetylornithine + 2-Oxoglutarate <=> N-Acetyl-L-glutamate 5-semialdehyde + L-Glutamate (R02283, EC 2.6.1.11). Catalysed by acetylornithine/N-succinyldiaminopimelate aminotransferase: argD1 (Arad_0775).
(5) N-Acetylornithine => L-Ornithine. N-Acetylornithine + H2O <=> Acetate + L-Ornithine (R00669, EC 3.5.1.16). Catalysed by acetylornithine deacetylase: Arad_8263, argE (Arad_9165), argE (Arad_9828). Alternatively: N-Acetylornithine + L-Glutamate <=> L-Ornithine + N-Acetyl-L-glutamate (R02282, EC 2.3.1.35). Catalysed by glutamate N-acetyltransferase / amino-acid N-acetyltransferase: argJ.

Reaction sequence 4
(1) 3-Methyl-2-oxobutanoic acid + Acetyl-CoA => alpha-Isopropylmalate. alpha-Isopropylmalate + CoA <=> Acetyl-CoA + 3-Methyl-2-oxobutanoic acid + H2O (R01213, EC 2.3.3.13). Catalysed by 2-isopropylmalate synthase: leuA1 (Arad_1630), leuA (Arad_3242), leuA1 (Arad_7932).
(2) alpha-Isopropylmalate => (2R,3S)-3-Isopropylmalate. alpha-Isopropylmalate <=> 2-Isopropylmaleate + H2O (R03968, EC 4.2.1.33). Catalysed by 3-isopropylmalate/(R)-2-methylmalate dehydratase large subunit: leuC (Arad_4434); 3-isopropylmalate/(R)-2-methylmalate dehydratase small subunit: leuD (Arad_4906). Then: (2R,3S)-3-Isopropylmalate <=> 2-Isopropylmaleate + H2O (R04001, EC 4.2.1.33). Catalysed by 3-isopropylmalate/(R)-2-methylmalate dehydratase large subunit: leuC; 3-isopropylmalate/(R)-2-methylmalate dehydratase small subunit: leuD.
(3) (2R,3S)-3-Isopropylmalate => 4-Methyl-2-oxopentanoate. (2R,3S)-3-Isopropylmalate + NAD+ <=> (2S)-2-Isopropyl-3-oxosuccinate + NADH + H+ (R04426, EC 1.1.1.85). Catalysed by 3-isopropylmalate dehydrogenase: leuB (Arad_4909). Then: 4-Methyl-2-oxopentanoate + CO2 <=> (2S)-2-Isopropyl-3-oxosuccinate (R01652). Non-enzymatic.

Reaction sequence 5 (genes listed for only part of it)
(1) Pyruvate => (R)-2-Methylmalate. Reaction R07399. No gene is listed for this step.
(2) (R)-2-Methylmalate => 2-Methylmaleate. (R)-2-Methylmalate <=> 2-Methylmaleate + H2O (R03896, EC 4.2.1.35). Catalysed by 3-isopropylmalate/(R)-2-methylmalate dehydratase large subunit: leuC; 3-isopropylmalate/(R)-2-methylmalate dehydratase small subunit: leuD.
(3) 2-Methylmaleate => D-erythro-3-Methylmalate. 2-Methylmaleate + H2O <=> D-erythro-3-Methylmalate (R03898, EC 4.2.1.35). Catalysed by 3-isopropylmalate/(R)-2-methylmalate dehydratase large subunit: leuC; 3-isopropylmalate/(R)-2-methylmalate dehydratase small subunit: leuD.
(4) D-erythro-3-Methylmalate => 2-Oxobutanoate. 2-Oxobutanoate + CO2 + NADH + H+ <=> D-erythro-3-Methylmalate + NAD+ (R00994, EC 1.1.1.85). Catalysed by 3-isopropylmalate dehydrogenase: leuB.

Further reactions
* L-Aspartate => 4-Phospho-L-aspartate. ATP + L-Aspartate <=> ADP + 4-Phospho-L-aspartate (R00480, EC 2.7.2.4). Catalysed by aspartate kinase: lysC (Arad_4131).
* 4-Phospho-L-aspartate => L-Aspartate 4-semialdehyde. L-Aspartate 4-semialdehyde + Orthophosphate + NADP+ <=> 4-Phospho-L-aspartate + NADPH + H+ (R02291, EC 1.2.1.11). Catalysed by aspartate-semialdehyde dehydrogenase: asd (Arad_4918).
* Links 2-Oxoglutarate + L-Phenylalanine and L-Glutamate + Phenylpyruvate. L-Phenylalanine + 2-Oxoglutarate <=> Phenylpyruvate + L-Glutamate (R00694, EC 2.6.1.1). Catalysed by aspartate aminotransferase: aatAch (Arad_3156), aatAc (Arad_7482), aatAch (Arad_8100).
* Links 2-Oxoglutarate + L-Tyrosine and L-Glutamate + 3-(4-Hydroxyphenyl)pyruvate. L-Tyrosine + 2-Oxoglutarate <=> 3-(4-Hydroxyphenyl)pyruvate + L-Glutamate (R00734, EC 2.6.1.1). Catalysed by aspartate aminotransferase: aatAch, aatAc.
* 2-Oxoglutarate => Succinyl-CoA. 2-Oxoglutarate + CoA + NAD+ <=> Succinyl-CoA + CO2 + NADH + H+ (R08549, EC 1.2.1.105). Catalysed by 2-oxoglutarate dehydrogenase E1 component: sucA (Arad_4332); dihydrolipoyl dehydrogenase: lpdA (Arad_2251), lpdA (Arad_4324); 2-oxoglutarate dehydrogenase E2 component (dihydrolipoamide succinyltransferase): sucB (Arad_4330).
* 2-Oxoadipate => Glutaryl-CoA. 2-Oxoadipate + CoA + NAD+ <=> Glutaryl-CoA + CO2 + NADH + H+ (R01933, EC 1.2.1.-). Catalysed by dihydrolipoyl dehydrogenase: lpdA; 2-oxoglutarate dehydrogenase E2 component (dihydrolipoamide succinyltransferase): sucB.
* Pyruvate => Acetyl-CoA. Pyruvate + CoA + NAD+ <=> Acetyl-CoA + CO2 + NADH + H+ (R00209, EC 1.2.1.104). Catalysed by pyruvate dehydrogenase E1 component subunit alpha: pdhA1 (Arad_2246); pyruvate dehydrogenase E1 component subunit beta: pdhA2 (Arad_2247); dihydrolipoyl dehydrogenase: lpdA; pyruvate dehydrogenase E2 component (dihydrolipoyllysine-residue acetyltransferase): Arad_2249.
* 3-Methyl-2-oxobutanoic acid => 2-Methylpropanoyl-CoA. 3-Methyl-2-oxobutanoic acid + CoA + NAD+ <=> 2-Methylpropanoyl-CoA + CO2 + NADH + H+ (R01210, EC 1.2.1.25). Catalysed by dihydrolipoyl dehydrogenase: lpdA; 2-oxoisovalerate dehydrogenase E1 component: bkdA2 (Arad_3395).
* 2-Oxobutanoate <=> (S)-2-Aminobutanoate. (S)-2-Aminobutanoate + 2-Oxoglutarate <=> 2-Oxobutanoate + L-Glutamate (R10991, EC 2.6.1.42). Catalysed by branched-chain amino acid aminotransferase: ilvE1, Arad_7347, ilvE.
* (S)-3-Methyl-2-oxopentanoic acid => (S)-2-Methylbutanoyl-CoA. (S)-3-Methyl-2-oxopentanoic acid + CoA + NAD+ <=> (S)-2-Methylbutanoyl-CoA + CO2 + NADH + H+ (R03171, EC 1.2.1.25). Catalysed by dihydrolipoyl dehydrogenase: lpdA; 2-oxoisovalerate dehydrogenase E1 component: bkdA2.
* Oxaloacetate <=> L-Aspartate. L-Aspartate + 2-Oxoglutarate <=> Oxaloacetate + L-Glutamate (R00355, EC 2.6.1.1). Catalysed by aspartate aminotransferase: aatAch, aatAc.
* alpha-Isopropylmalate => (2R,3S)-3-Isopropylmalate. (2R,3S)-3-Isopropylmalate <=> alpha-Isopropylmalate (R10170, EC 4.2.1.33). Catalysed by 3-isopropylmalate/(R)-2-methylmalate dehydratase large subunit: leuC; 3-isopropylmalate/(R)-2-methylmalate dehydratase small subunit: leuD.
* (2R,3S)-3-Isopropylmalate => 4-Methyl-2-oxopentanoate. (2R,3S)-3-Isopropylmalate + NAD+ <=> 4-Methyl-2-oxopentanoate + CO2 + NADH + H+ (R10052, EC 1.1.1.85). Catalysed by 3-isopropylmalate dehydrogenase: leuB.
* 4-Methyl-2-oxopentanoate <=> L-Leucine. L-Leucine + 2-Oxoglutarate <=> 4-Methyl-2-oxopentanoate + L-Glutamate (R01090, EC 2.6.1.42). Catalysed by branched-chain amino acid aminotransferase: ilvE1, Arad_7347, ilvE.
* 4-Methyl-2-oxopentanoate => 3-Methylbutanoyl-CoA. 4-Methyl-2-oxopentanoate + CoA + NAD+ <=> 3-Methylbutanoyl-CoA + CO2 + NADH + H+ (R01651, EC 1.2.1.25). Catalysed by dihydrolipoyl dehydrogenase: lpdA; 2-oxoisovalerate dehydrogenase E1 component: bkdA2.
* 2-(2'-Methylthio)ethylmalic acid <=> 3-(2'-Methylthio)ethylmalic acid (R08620, EC 4.2.1.170). Catalysed by 3-isopropylmalate/(R)-2-methylmalate dehydratase large subunit: leuC.
* Links 2-Oxo-5-methylthiopentanoic acid and Homomethionine. 2-Oxo-5-methylthiopentanoic acid + L-Amino acid <=> Homomethionine + 2-Oxo acid (R08622, EC 2.6.1.-). Catalysed by branched-chain amino acid aminotransferase: ilvE1, Arad_7347, ilvE.
* 2-(3'-Methylthio)propylmalic acid <=> 3-(3'-Methylthio)propylmalic acid (R08624, EC 4.2.1.170). Catalysed by 3-isopropylmalate/(R)-2-methylmalate dehydratase large subunit: leuC.
* Links 2-Oxo-6-methylthiohexanoic acid and Dihomomethionine. 2-Oxo-6-methylthiohexanoic acid + L-Amino acid <=> Dihomomethionine + 2-Oxo acid (R08626, EC 2.6.1.-). Catalysed by branched-chain amino acid aminotransferase: ilvE1, Arad_7347, ilvE.
* 2-(4'-Methylthio)butylmalic acid <=> 3-(4'-Methylthio)butylmalic acid (R08628, EC 4.2.1.170). Catalysed by 3-isopropylmalate/(R)-2-methylmalate dehydratase large subunit: leuC.
* 2-(5'-Methylthio)pentylmalic acid <=> 3-(5'-Methylthio)pentylmalic acid (R08634, EC 4.2.1.170). Catalysed by 3-isopropylmalate/(R)-2-methylmalate dehydratase large subunit: leuC.
* 2-(6'-Methylthio)hexylmalic acid <=> 3-(6'-Methylthio)hexylmalic acid (R08641, EC 4.2.1.170). Catalysed by 3-isopropylmalate/(R)-2-methylmalate dehydratase large subunit: leuC.
* 2-(7'-Methylthio)heptylmalic acid <=> 3-(7'-Methylthio)heptylmalic acid (R08645, EC 4.2.1.170). Catalysed by 3-isopropylmalate/(R)-2-methylmalate dehydratase large subunit: leuC.

The pathway described above: 2-Oxocarboxylic acid metabolism - Rhizobium rhizogenes K84
KEGG pathway ara01210
Class: Pathway map

Modules complete in this genome
* Valine/isoleucine biosynthesis, pyruvate => valine / 2-oxobutanoate => isoleucine (M00019)
* Ornithine biosynthesis, glutamate => ornithine (M00028)
* Citrate cycle, first carbon oxidation, oxaloacetate => 2-oxoglutarate (M00010)
* Citrate cycle, second carbon oxidation, 2-oxoglutarate => oxaloacetate (M00011)
* Leucine biosynthesis, 2-oxoisovalerate => 2-oxoisocaproate (M00432)
* Pyruvate oxidation, pyruvate => acetyl-CoA (M00307)
